Transport reactions in Homo sapiens (part 21 of 21)
Subsystem of blankName (saracardoso/Metabolic_Models), a genome-scale metabolic model of Homo sapiens. It holds 4034 reactions and 586 genes.

3918. Transport of Sphingomyelin (D18:1/18:0), Active (MAR11708), EC 3.6.3.44
   ATP [cytosol] + H2O [cytosol] + Sm (D18:1/18:0), Sphingomyelin [cytosol] => ADP [cytosol] + H+ [cytosol] + Pi [cytosol] + Sm (D18:1/18:0), Sphingomyelin [extracellular]
   Genes: ABCB1 or ABCC1 Closed in the default model.

3919. Transport of Sphingomyelin (D18:1/18:1) (MAR11637)
   Sm (D18:1/18:1), Sphingomyelin [cytosol] => Sm (D18:1/18:1), Sphingomyelin [extracellular] Closed in the default model.

3920. Transport of Sphingomyelin (D18:1/18:1), Vescicular (MAR11711)
   Sm (D18:1/18:1), Sphingomyelin [extracellular] => Sm (D18:1/18:1), Sphingomyelin [cytosol]
   Evidence: PMID 11581500, 10856719 Closed in the default model.

3921. Transport of Sphingomyelin (D18:1/18:1), Active (MAR11710), EC 3.6.3.44
   ATP [cytosol] + H2O [cytosol] + Sm (D18:1/18:1), Sphingomyelin [cytosol] => ADP [cytosol] + H+ [cytosol] + Pi [cytosol] + Sm (D18:1/18:1), Sphingomyelin [extracellular]
   Genes: ABCB1 or ABCC1 Closed in the default model.

3922. Transport of Sphingomyelin (D18:1/20:0) (MAR11638)
   Sm (D18:1/20:0), Sphingomyelin [cytosol] => Sm (D18:1/20:0), Sphingomyelin [extracellular] Closed in the default model.

3923. Transport of Sphingomyelin (D18:1/20:0), Vescicular (MAR11713)
   Sm (D18:1/20:0), Sphingomyelin [extracellular] => Sm (D18:1/20:0), Sphingomyelin [cytosol]
   Evidence: PMID 11581500, 10856719 Closed in the default model.

3924. Transport of Sphingomyelin (D18:1/20:0), Active (MAR11712), EC 3.6.3.44
   ATP [cytosol] + H2O [cytosol] + Sm (D18:1/20:0), Sphingomyelin [cytosol] => ADP [cytosol] + H+ [cytosol] + Pi [cytosol] + Sm (D18:1/20:0), Sphingomyelin [extracellular]
   Genes: ABCB1 or ABCC1 Closed in the default model.

3925. Transport of Sphingomyelin (D18:1/20:1) (MAR11639)
   Sm (D18:1/20:1), Sphingomyelin [cytosol] => Sm (D18:1/20:1), Sphingomyelin [extracellular] Closed in the default model.

3926. Transport of Sphingomyelin (D18:1/20:1), Vescicular (MAR11715)
   Sm (D18:1/20:1), Sphingomyelin [extracellular] => Sm (D18:1/20:1), Sphingomyelin [cytosol]
   Evidence: PMID 11581500, 10856719 Closed in the default model.

3927. Transport of Sphingomyelin (D18:1/20:1), Active (MAR11714), EC 3.6.3.44
   ATP [cytosol] + H2O [cytosol] + Sm (D18:1/20:1), Sphingomyelin [cytosol] => ADP [cytosol] + H+ [cytosol] + Pi [cytosol] + Sm (D18:1/20:1), Sphingomyelin [extracellular]
   Genes: ABCB1 or ABCC1 Closed in the default model.

3928. Transport of Sphingomyelin (D18:1/21:0) (MAR11640)
   Sm (D18:1/21:0), Sphingomyelin [cytosol] => Sm (D18:1/21:0), Sphingomyelin [extracellular] Closed in the default model.

3929. Transport of Sphingomyelin (D18:1/21:0), Vescicular (MAR11717)
   Sm (D18:1/21:0), Sphingomyelin [extracellular] => Sm (D18:1/21:0), Sphingomyelin [cytosol]
   Evidence: PMID 11581500, 10856719 Closed in the default model.

3930. Transport of Sphingomyelin (D18:1/21:0), Active (MAR11716), EC 3.6.3.44
   ATP [cytosol] + H2O [cytosol] + Sm (D18:1/21:0), Sphingomyelin [cytosol] => ADP [cytosol] + H+ [cytosol] + Pi [cytosol] + Sm (D18:1/21:0), Sphingomyelin [extracellular]
   Genes: ABCB1 or ABCC1 Closed in the default model.

3931. Transport of Sphingomyelin (D18:1/22:0) (MAR11641)
   Sm (D18:1/22:0), Sphingomyelin [cytosol] => Sm (D18:1/22:0), Sphingomyelin [extracellular] Closed in the default model.

3932. Transport of Sphingomyelin (D18:1/22:0), Vescicular Transport (MAR11719)
   Sm (D18:1/22:0), Sphingomyelin [extracellular] => Sm (D18:1/22:0), Sphingomyelin [cytosol]
   Evidence: PMID 11581500, 10856719 Closed in the default model.

3933. Transport of Sphingomyelin (D18:1/22:0), Active Transport (MAR11718), EC 3.6.3.44
   ATP [cytosol] + H2O [cytosol] + Sm (D18:1/22:0), Sphingomyelin [cytosol] => ADP [cytosol] + H+ [cytosol] + Pi [cytosol] + Sm (D18:1/22:0), Sphingomyelin [extracellular]
   Genes: ABCB1 or ABCC1 Closed in the default model.

3934. Transport of Sphingomyelin (D18:1/22:1) (MAR11642), EC 2.3.1.13
   Sm (D18:1/22:1), Sphingomyelin [cytosol] => Sm (D18:1/22:1), Sphingomyelin [extracellular] Closed in the default model.

3935. Transport of Sphingomyelin (D18:1/22:1), Vescicular (MAR11721)
   Sm (D18:1/22:1), Sphingomyelin [extracellular] => Sm (D18:1/22:1), Sphingomyelin [cytosol]
   Evidence: PMID 11581500, 10856719 Closed in the default model.

3936. Transport of Sphingomyelin (D18:1/22:1), Active (MAR11720), EC 3.6.3.44
   ATP [cytosol] + H2O [cytosol] + Sm (D18:1/22:1), Sphingomyelin [cytosol] => ADP [cytosol] + H+ [cytosol] + Pi [cytosol] + Sm (D18:1/22:1), Sphingomyelin [extracellular]
   Genes: ABCB1 or ABCC1 Closed in the default model.

3937. Transport of Sphingomyelin (D18:1/23:0) (MAR11643)
   Sm (D18:1/23:0), Sphingomyelin [cytosol] => Sm (D18:1/23:0), Sphingomyelin [extracellular] Closed in the default model.

3938. Transport of Sphingomyelin (D18:1/23:0), Vescicular (MAR11723)
   Sm (D18:1/23:0), Sphingomyelin [extracellular] => Sm (D18:1/23:0), Sphingomyelin [cytosol]
   Evidence: PMID 11581500, 10856719 Closed in the default model.

3939. Transport of Sphingomyelin (D18:1/23:0), Active (MAR11722), EC 3.6.3.44
   ATP [cytosol] + H2O [cytosol] + Sm (D18:1/23:0), Sphingomyelin [cytosol] => ADP [cytosol] + H+ [cytosol] + Pi [cytosol] + Sm (D18:1/23:0), Sphingomyelin [extracellular]
   Genes: ABCB1 or ABCC1 Closed in the default model.

3940. Transport of Sphingomyelin (D18:0/24:0) (MAR11644)
   Sm (D18:0/24:0), Sphingomyelin [cytosol] => Sm (D18:0/24:0), Sphingomyelin [extracellular] Closed in the default model.

3941. Transport of Sphingomyelin (D18:0/24:0), Vescicular Transport (MAR11725)
   Sm (D18:0/24:0), Sphingomyelin [extracellular] => Sm (D18:0/24:0), Sphingomyelin [cytosol]
   Evidence: PMID 11581500, 10856719 Closed in the default model.

3942. Transport of Sphingomyelin (D18:0/24:0), Active Transport (MAR11724), EC 3.6.3.44
   ATP [cytosol] + H2O [cytosol] + Sm (D18:0/24:0), Sphingomyelin [cytosol] => ADP [cytosol] + H+ [cytosol] + Pi [cytosol] + Sm (D18:0/24:0), Sphingomyelin [extracellular]
   Genes: ABCB1 or ABCC1 Closed in the default model.

3943. Transport of Sphingomyelin (D18:0/25:0) (MAR11645)
   Sm (D18:0/25:0), Sphingomyelin [cytosol] => Sm (D18:0/25:0), Sphingomyelin [extracellular] Closed in the default model.

3944. Transport of Sphingomyelin (D18:0/25:0), Vescicular Transport (MAR11727)
   Sm (D18:0/25:0), Sphingomyelin [extracellular] => Sm (D18:0/25:0), Sphingomyelin [cytosol]
   Evidence: PMID 11581500, 10856719 Closed in the default model.

3945. Transport of Sphingomyelin (D18:0/25:0), Active Transport (MAR11726), EC 3.6.3.44
   ATP [cytosol] + H2O [cytosol] + Sm (D18:0/25:0), Sphingomyelin [cytosol] => ADP [cytosol] + H+ [cytosol] + Pi [cytosol] + Sm (D18:0/25:0), Sphingomyelin [extracellular]
   Genes: ABCB1 or ABCC1 Closed in the default model.

3946. Transport of 2-Hydroxy-Isocaproate, Extracellular, Uptake (MAR11728), EC 3.6.3.44
   2-Hydroxy-Isocaproate [extracellular] => 2-Hydroxy-Isocaproate [cytosol] Closed in the default model.

3947. Transport of 2-Hydroxy-Isocaproate, Extracellular, Secretion (MAR11729)
   2-Hydroxy-Isocaproate [cytosol] => 2-Hydroxy-Isocaproate [extracellular] Closed in the default model.

3948. Facilitated Diffusion via Aquaporin into Extracellular Space (MAR11775), EC 3.6.3.44
   methylamine [cytosol] => methylamine [extracellular]
   Genes: AQP8
   Evidence: PMID 15948717 Closed in the default model.

3949. Transport via Proton Antiport (Ammonium Transporter Rh Type C Or Type B) into Extracellular Space (MAR11803)
   H+ [cytosol] + methylamine [extracellular] <=> H+ [extracellular] + methylamine [cytosol]
   Genes: RHBG or RHCG

3950. Uptake via Octn2 Transporter into Extracellular Space (MAR11808)
   Na+ [extracellular] + hexadecenoylcarnitine(9) [extracellular] => hexadecenoylcarnitine(9) [cytosol] + Na+ [cytosol]
   Genes: SLC1A5 or SLC22A5
   Evidence: PMID 9685390, 11306651 Closed in the default model.

3951. Passive Diffusion into Extracellular Space (MAR11948)
   hexadecenoylcarnitine(9) [cytosol] <=> hexadecenoylcarnitine(9) [extracellular]
   Evidence: PMID 26037250

3952. Transport As Vitamin D (MAR11815)
   calcitriol [extracellular] => calcitriol [cytosol]
   Genes: NPC1L1 or SCARB1 or CD36

3953. Assumed Passive Diffusion into Extracellular Space (MAR11964)
   calcitriol [cytosol] => calcitriol [extracellular] Closed in the default model.

3954. Transport of Apo B, Extracellular (MAR11986)
   apoB100 [cytosol] => apoB100 [extracellular] Closed in the default model.

3955. Transport of Apo B, Extracellular (MAR11988)
   apoB100 [extracellular] => apoB100 [cytosol] Closed in the default model.

3956. Transport of Apo C1, Extracellular (MAR11989)
   apoC1 [cytosol] => apoC1 [extracellular]

3957. Transport of Apo C1, Extracellular (MAR11991)
   apoC1 [extracellular] => apoC1 [cytosol] Closed in the default model.

3958. Transport of Apo C2, Extracellular (MAR11992)
   apoC2 [cytosol] => apoC2 [extracellular] Closed in the default model.

3959. Transport of Apo C2, Extracellular (MAR11994)
   apoC2 [extracellular] => apoC2 [cytosol] Closed in the default model.

3960. Transport of Apo C3, Extracellular (MAR11995)
   apoC3 [cytosol] => apoC3 [extracellular] Closed in the default model.

3961. Transport of Apo C3, Extracellular (MAR11997)
   apoC3 [extracellular] => apoC3 [cytosol] Closed in the default model.

3962. Transport of Apo E, Extracellular (MAR11998)
   apoE [cytosol] => apoE [extracellular]

3963. Transport of Apo E, Extracellular (MAR12000)
   apoE [extracellular] => apoE [cytosol] Closed in the default model.

3964. 12-Dehydrocholic acid ABC bile acid transporter (MAR12142)
   ATP [cytosol] + H2O [cytosol] + 12-Dehydrocholic acid; 12-Oxodeoxycholic acid; 12oxo-3alpha,7alpha-Dihydroxy-5beta-cholan-24-oic acid [cytosol] => ADP [cytosol] + H+ [cytosol] + Pi [cytosol] + 12-Dehydrocholic acid; 12-Oxodeoxycholic acid; 12oxo-3alpha,7alpha-Dihydroxy-5beta-cholan-24-oic acid [extracellular]
   Genes: ABCC2 or ABCB11 or ABCC3 or ABCC4
   Evidence: PMID 25210150, 26579438, 23506869 Closed in the default model.

3965. 12-Dehydrocholic acid transport via bicarbonate countertransport (MAR12143)
   HCO3- [cytosol] + 12-Dehydrocholic acid; 12-Oxodeoxycholic acid; 12oxo-3alpha,7alpha-Dihydroxy-5beta-cholan-24-oic acid [extracellular] => HCO3- [extracellular] + 12-Dehydrocholic acid; 12-Oxodeoxycholic acid; 12oxo-3alpha,7alpha-Dihydroxy-5beta-cholan-24-oic acid [cytosol]
   Genes: SLCO1B3 or SLCO1B1 or SLC51A or SLC51B
   Evidence: PMID 25210150, 26579438 Closed in the default model.

3966. 12-Dehydrocholic acid transport via sodium cotransport (MAR12144)
   2 Na+ [extracellular] + 12-Dehydrocholic acid; 12-Oxodeoxycholic acid; 12oxo-3alpha,7alpha-Dihydroxy-5beta-cholan-24-oic acid [extracellular] => 2 Na+ [cytosol] + 12-Dehydrocholic acid; 12-Oxodeoxycholic acid; 12oxo-3alpha,7alpha-Dihydroxy-5beta-cholan-24-oic acid [cytosol]
   Genes: SLC10A1 or SLC10A2
   Evidence: PMID 25210150, 26579438 Closed in the default model.

3967. 3-Dehydrochenodeoxycholic acid ABC bile acid transporter (MAR12147)
   ATP [cytosol] + H2O [cytosol] + 3-Dehydrochenodeoxychollyc acid; 7oxo-3alpha-hydroxy-5beta-cholan-24-oic acid [cytosol] => ADP [cytosol] + H+ [cytosol] + Pi [cytosol] + 3-Dehydrochenodeoxychollyc acid; 7oxo-3alpha-hydroxy-5beta-cholan-24-oic acid [extracellular]
   Genes: ABCC2 or ABCB11 or ABCC3 or ABCC4
   Evidence: PMID 25210150, 26579438, 23506869 Closed in the default model.

3968. 3-Dehydrochenodeoxycholic acid transport via bicarbonate countertransport (MAR12148)
   HCO3- [cytosol] + 3-Dehydrochenodeoxychollyc acid; 7oxo-3alpha-hydroxy-5beta-cholan-24-oic acid [extracellular] => HCO3- [extracellular] + 3-Dehydrochenodeoxychollyc acid; 7oxo-3alpha-hydroxy-5beta-cholan-24-oic acid [cytosol]
   Genes: SLCO1B3 or SLCO1B1 or SLC51A or SLC51B
   Evidence: PMID 25210150, 26579438 Closed in the default model.

3969. 3-Dehydrochenodeoxycholic acid transport via sodium cotransport (MAR12149)
   2 Na+ [extracellular] + 3-Dehydrochenodeoxychollyc acid; 7oxo-3alpha-hydroxy-5beta-cholan-24-oic acid [extracellular] => 2 Na+ [cytosol] + 3-Dehydrochenodeoxychollyc acid; 7oxo-3alpha-hydroxy-5beta-cholan-24-oic acid [cytosol]
   Genes: SLC10A1 or SLC10A2
   Evidence: PMID 25210150, 26579438 Closed in the default model.

3970. 3-Dehydrocholic acid  ABC bile acid transporter (MAR12150)
   ATP [cytosol] + H2O [cytosol] + 3-Dehydrocholic acid; 3oxo-7alpha,12alpha-Dihydroxy-5beta-cholan-24-oic acid [cytosol] => ADP [cytosol] + H+ [cytosol] + Pi [cytosol] + 3-Dehydrocholic acid; 3oxo-7alpha,12alpha-Dihydroxy-5beta-cholan-24-oic acid [extracellular]
   Genes: ABCC2 or ABCB11 or ABCC3 or ABCC4
   Evidence: PMID 25210150, 26579438, 23506869 Closed in the default model.

3971. 3-Dehydrocholic acid  transport via bicarbonate countertransport (MAR12151)
   HCO3- [cytosol] + 3-Dehydrocholic acid; 3oxo-7alpha,12alpha-Dihydroxy-5beta-cholan-24-oic acid [extracellular] => HCO3- [extracellular] + 3-Dehydrocholic acid; 3oxo-7alpha,12alpha-Dihydroxy-5beta-cholan-24-oic acid [cytosol]
   Genes: SLCO1B3 or SLCO1B1 or SLC51A or SLC51B
   Evidence: PMID 25210150, 26579438 Closed in the default model.

3972. 3-Dehydrocholic acid  transport via sodium cotransport (MAR12152)
   2 Na+ [extracellular] + 3-Dehydrocholic acid; 3oxo-7alpha,12alpha-Dihydroxy-5beta-cholan-24-oic acid [extracellular] => 2 Na+ [cytosol] + 3-Dehydrocholic acid; 3oxo-7alpha,12alpha-Dihydroxy-5beta-cholan-24-oic acid [cytosol]
   Genes: SLC10A1 or SLC10A2
   Evidence: PMID 25210150, 26579438 Closed in the default model.

3973. 3-dehydro-deoxycholic acid ABC bile acid transporter (MAR12153)
   ATP [cytosol] + H2O [cytosol] + 3-dehydro-Deoxycholate [cytosol] => ADP [cytosol] + H+ [cytosol] + Pi [cytosol] + 3-dehydro-Deoxycholate [extracellular]
   Genes: ABCC2 or ABCB11 or ABCC3
   Evidence: PMID 25210150, 26579438 Closed in the default model.

3974. 3-dehydro-deoxycholic acid transport via bicarbonate countertransport (MAR12155)
   HCO3- [cytosol] + 3-dehydro-Deoxycholate [extracellular] => HCO3- [extracellular] + 3-dehydro-Deoxycholate [cytosol]
   Genes: SLCO1B3 or SLCO1B1 or SLC51A or SLC51B
   Evidence: PMID 25210150, 26579438 Closed in the default model.

3975. 3-dehydro-deoxycholic acid transport via sodium cotransport (MAR12156)
   2 Na+ [extracellular] + 3-dehydro-Deoxycholate [extracellular] => 2 Na+ [cytosol] + 3-dehydro-Deoxycholate [cytosol]
   Genes: SLC10A1 or SLC10A2
   Evidence: PMID 25210150, 26579438 Closed in the default model.

3976. 3-dehydro-lithocholic acid ABC bile acid transporter (MAR12157)
   ATP [cytosol] + H2O [cytosol] + 3-dehydro-Lithocholate [cytosol] => ADP [cytosol] + H+ [cytosol] + Pi [cytosol] + 3-dehydro-Lithocholate [extracellular]
   Genes: ABCC2 or ABCB11 or ABCC3
   Evidence: PMID 25210150, 26579438 Closed in the default model.

3977. 3-dehydro-lithocholic acid transport via bicarbonate countertransport (MAR12159)
   HCO3- [cytosol] + 3-dehydro-Lithocholate [extracellular] => HCO3- [extracellular] + 3-dehydro-Lithocholate [cytosol]
   Genes: SLCO1B3 or SLCO1B1 or SLC51A or SLC51B
   Evidence: PMID 25210150, 26579438 Closed in the default model.

3978. 3-dehydro-lithocholic acid transport via sodium cotransport (MAR12160)
   2 Na+ [extracellular] + 3-dehydro-Lithocholate [extracellular] => 2 Na+ [cytosol] + 3-dehydro-Lithocholate [cytosol]
   Genes: SLC10A1 or SLC10A2
   Evidence: PMID 25210150, 26579438 Closed in the default model.

3979. 7-Dehydrochenodeoxycholic acid ABC bile acid transporter (MAR12161)
   ATP [cytosol] + H2O [cytosol] + 7-Dehydrochenodeoxycholic acid; 7oxo-3alpha-hydroxy-5beta-cholan-24-oic acid [cytosol] => ADP [cytosol] + H+ [cytosol] + Pi [cytosol] + 7-Dehydrochenodeoxycholic acid; 7oxo-3alpha-hydroxy-5beta-cholan-24-oic acid [extracellular]
   Genes: ABCC2 or ABCB11 or ABCC3 or ABCC4
   Evidence: PMID 25210150, 26579438, 23506869 Closed in the default model.

3980. 7-Dehydrochenodeoxycholic acid transport via bicarbonate countertransport (MAR12162)
   HCO3- [cytosol] + 7-Dehydrochenodeoxycholic acid; 7oxo-3alpha-hydroxy-5beta-cholan-24-oic acid [extracellular] => HCO3- [extracellular] + 7-Dehydrochenodeoxycholic acid; 7oxo-3alpha-hydroxy-5beta-cholan-24-oic acid [cytosol]
   Genes: SLCO1B3 or SLCO1B1 or SLC51A or SLC51B
   Evidence: PMID 25210150, 26579438 Closed in the default model.

3981. 7-Dehydrochenodeoxycholic acid transport via sodium cotransport (MAR12163)
   2 Na+ [extracellular] + 7-Dehydrochenodeoxycholic acid; 7oxo-3alpha-hydroxy-5beta-cholan-24-oic acid [extracellular] => 2 Na+ [cytosol] + 7-Dehydrochenodeoxycholic acid; 7oxo-3alpha-hydroxy-5beta-cholan-24-oic acid [cytosol]
   Genes: SLC10A1 or SLC10A2
   Evidence: PMID 25210150, 26579438 Closed in the default model.

3982. 7-Dehydrocholic acid ABC bile acid transporter (MAR12164)
   ATP [cytosol] + H2O [cytosol] + 7-Dehydrocholic acid; 7-Oxodeoxycholic acid; 7oxo-3alpha,12alpha-Dihydroxy-5beta-cholan-24-oic acid [cytosol] => ADP [cytosol] + H+ [cytosol] + Pi [cytosol] + 7-Dehydrocholic acid; 7-Oxodeoxycholic acid; 7oxo-3alpha,12alpha-Dihydroxy-5beta-cholan-24-oic acid [extracellular]
   Genes: ABCC2 or ABCB11 or ABCC3 or ABCC4
   Evidence: PMID 25210150, 26579438, 23506869 Closed in the default model.

3983. 7-Dehydrocholic acid transport via bicarbonate countertransport (MAR12165)
   HCO3- [cytosol] + 7-Dehydrocholic acid; 7-Oxodeoxycholic acid; 7oxo-3alpha,12alpha-Dihydroxy-5beta-cholan-24-oic acid [extracellular] => HCO3- [extracellular] + 7-Dehydrocholic acid; 7-Oxodeoxycholic acid; 7oxo-3alpha,12alpha-Dihydroxy-5beta-cholan-24-oic acid [cytosol]
   Genes: SLCO1B3 or SLCO1B1 or SLC51A or SLC51B
   Evidence: PMID 25210150, 26579438 Closed in the default model.

3984. 7-Dehydrocholic acid transport via sodium cotransport (MAR12166)
   2 Na+ [extracellular] + 7-Dehydrocholic acid; 7-Oxodeoxycholic acid; 7oxo-3alpha,12alpha-Dihydroxy-5beta-cholan-24-oic acid [extracellular] => 2 Na+ [cytosol] + 7-Dehydrocholic acid; 7-Oxodeoxycholic acid; 7oxo-3alpha,12alpha-Dihydroxy-5beta-cholan-24-oic acid [cytosol]
   Genes: SLC10A1 or SLC10A2
   Evidence: PMID 25210150, 26579438 Closed in the default model.

3985. Cholic acid 3-sulfate ABC bile acid transporter (MAR12171)
   ATP [cytosol] + H2O [cytosol] + Cholic acid 3-sulfate [cytosol] => ADP [cytosol] + H+ [cytosol] + Pi [cytosol] + Cholic acid 3-sulfate [extracellular]
   Genes: ABCC2 or ABCC3 or ABCG2 or ABCC4
   Evidence: PMID 19131563, 25210150 Closed in the default model.

3986. Cholic acid 3-sulfate transport via bicarbonate countertransport (MAR12172)
   HCO3- [cytosol] + Cholic acid 3-sulfate [extracellular] => HCO3- [extracellular] + Cholic acid 3-sulfate [cytosol]
   Genes: SLCO1B3 or SLCO1B1
   Evidence: PMID 19131563 Closed in the default model.

3987. Coprostanol ABC bile acid transporter (MAR12184)
   ATP [cytosol] + H2O [cytosol] + Coprostanol [cytosol] => ADP [cytosol] + H+ [cytosol] + Pi [cytosol] + Coprostanol [extracellular]
   Genes: ABCC2 or ABCB11 or ABCC3 or ABCC4
   Evidence: PMID 25210150, 26579438, 23506869 Closed in the default model.

3988. Coprostanol transport via bicarbonate countertransport (MAR12185)
   HCO3- [cytosol] + Coprostanol [extracellular] => HCO3- [extracellular] + Coprostanol [cytosol]
   Genes: SLCO1B3 or SLCO1B1 or SLC51A or SLC51B
   Evidence: PMID 25210150, 26579438 Closed in the default model.

3989. Coprostanol transport via sodium cotransport (MAR12186)
   2 Na+ [extracellular] + Coprostanol [extracellular] => 2 Na+ [cytosol] + Coprostanol [cytosol]
   Genes: SLC10A1 or SLC10A2
   Evidence: PMID 25210150, 26579438 Closed in the default model.

3990. Deoxycholic acid 3-sulfate ABC bile acid transporter (MAR12195)
   ATP [cytosol] + H2O [cytosol] + Deoxycholic acid 3-sulfate [cytosol] => ADP [cytosol] + H+ [cytosol] + Pi [cytosol] + Deoxycholic acid 3-sulfate [extracellular]
   Genes: ABCC2 or ABCC3 or ABCG2 or ABCC4
   Evidence: PMID 19131563, 25210150 Closed in the default model.

3991. Deoxycholic acid 3-sulfate transport via bicarbonate countertransport (MAR12196)
   HCO3- [cytosol] + Deoxycholic acid 3-sulfate [extracellular] => HCO3- [extracellular] + Deoxycholic acid 3-sulfate [cytosol]
   Genes: SLCO1B3 or SLCO1B1
   Evidence: PMID 19131563 Closed in the default model.

3992. Glycocholic acid 3-sulfate ABC bile acid transporter (MAR12234)
   ATP [cytosol] + H2O [cytosol] + Glycocholic acid 3-sulfate [cytosol] => ADP [cytosol] + H+ [cytosol] + Pi [cytosol] + Glycocholic acid 3-sulfate [extracellular]
   Genes: ABCC2 or ABCC3 or ABCG2 or ABCC4
   Evidence: PMID 19131563, 25210150 Closed in the default model.

3993. Glycocholic acid 3-sulfate transport via bicarbonate countertransport (MAR12235)
   HCO3- [cytosol] + Glycocholic acid 3-sulfate [extracellular] => HCO3- [extracellular] + Glycocholic acid 3-sulfate [cytosol]
   Genes: SLCO1B3 or SLCO1B1
   Evidence: PMID 19131563 Closed in the default model.

3994. Glycochenodeoxycholic acid 3-sulfate ABC bile acid transporter (MAR12237)
   ATP [cytosol] + H2O [cytosol] + Glycochenodeoxycholic acid 3-sulfate [cytosol] => ADP [cytosol] + H+ [cytosol] + Pi [cytosol] + Glycochenodeoxycholic acid 3-sulfate [extracellular]
   Genes: ABCC2 or ABCC3 or ABCG2 or ABCC4
   Evidence: PMID 19131563, 25210150 Closed in the default model.

3995. Glycochenodeoxycholic acid 3-sulfate via bicarbonate countertransport (MAR12238)
   HCO3- [cytosol] + Glycochenodeoxycholic acid 3-sulfate [extracellular] => HCO3- [extracellular] + Glycochenodeoxycholic acid 3-sulfate [cytosol]
   Genes: SLCO1B3 or SLCO1B1
   Evidence: PMID 19131563 Closed in the default model.

3996. Glycodeoxycholic acid 3-sulfate ABC bile acid transporter (MAR12240)
   ATP [cytosol] + H2O [cytosol] + Glycodeoxycholic acid 3-sulfate [cytosol] => ADP [cytosol] + H+ [cytosol] + Pi [cytosol] + Glycodeoxycholic acid 3-sulfate [extracellular]
   Genes: ABCC2 or ABCC3 or ABCG2 or ABCC4
   Evidence: PMID 19131563, 25210150 Closed in the default model.

3997. Glycodeoxycholic acid 3-sulfate via bicarbonate countertransport (MAR12241)
   HCO3- [cytosol] + Glycodeoxycholic acid 3-sulfate [extracellular] => HCO3- [extracellular] + Glycodeoxycholic acid 3-sulfate [cytosol]
   Genes: SLCO1B3 or SLCO1B1
   Evidence: PMID 19131563 Closed in the default model.

3998. Glycoursodeoxycholic acid 3-sulfate ABC bile acid transporter (MAR12243)
   ATP [cytosol] + H2O [cytosol] + Glycoursodeoxycholic acid 3-sulfate [cytosol] => ADP [cytosol] + H+ [cytosol] + Pi [cytosol] + Glycoursodeoxycholic acid 3-sulfate [extracellular]
   Genes: ABCC2 or ABCC3 or ABCG2 or ABCC4
   Evidence: PMID 19131563, 25210150 Closed in the default model.

3999. Glycoursodeoxycholic acid 3-sulfate via bicarbonate countertransport (MAR12244)
   HCO3- [cytosol] + Glycoursodeoxycholic acid 3-sulfate [extracellular] => HCO3- [extracellular] + Glycoursodeoxycholic acid 3-sulfate [cytosol]
   Genes: SLCO1B3 or SLCO1B1
   Evidence: PMID 19131563 Closed in the default model.

4000. hyocholic acid ABC bile acid transporter (MAR12262)
   ATP [cytosol] + H2O [cytosol] + Hyocholic acid; gamma-Muricholate [cytosol] => ADP [cytosol] + H+ [cytosol] + Pi [cytosol] + Hyocholic acid; gamma-Muricholate [extracellular]
   Genes: ABCC2 or ABCB11 or ABCC3
   Evidence: PMID 25210150, 26579438 Closed in the default model.

4001. hyocholic acid transport via bicarbonate countertransport (MAR12263)
   HCO3- [cytosol] + Hyocholic acid; gamma-Muricholate [extracellular] => HCO3- [extracellular] + Hyocholic acid; gamma-Muricholate [cytosol]
   Genes: SLCO1B3 or SLCO1B1 or SLC51A or SLC51B
   Evidence: PMID 25210150, 26579438 Closed in the default model.

4002. Bile salt transport (hyocholic acid) (MAR12265)
   Hyocholic acid; gamma-Muricholate [cytosol] => Hyocholic acid; gamma-Muricholate [endoplasmic reticulum]
   Evidence: PMID 15975683 Closed in the default model.

4003. hyocholic acid transport via sodium cotransport (MAR12264)
   2 Na+ [extracellular] + Hyocholic acid; gamma-Muricholate [extracellular] => 2 Na+ [cytosol] + Hyocholic acid; gamma-Muricholate [cytosol]
   Genes: SLC10A1 or SLC10A2
   Evidence: PMID 25210150, 26579438 Closed in the default model.

4004. Isochenodeoxycholic acid ABC bile acid transporter (MAR12266)
   ATP [cytosol] + H2O [cytosol] + Isochenodeoxycholic acid; 3beta,7alpha-Dihydroxy-5beta-cholanic acid [cytosol] => ADP [cytosol] + H+ [cytosol] + Pi [cytosol] + Isochenodeoxycholic acid; 3beta,7alpha-Dihydroxy-5beta-cholanic acid [extracellular]
   Genes: ABCC2 or ABCB11 or ABCC3 or ABCC4
   Evidence: PMID 25210150, 26579438, 23506869 Closed in the default model.

4005. Isochenodeoxycholic acid transport via bicarbonate countertransport (MAR12267)
   HCO3- [cytosol] + Isochenodeoxycholic acid; 3beta,7alpha-Dihydroxy-5beta-cholanic acid [extracellular] => HCO3- [extracellular] + Isochenodeoxycholic acid; 3beta,7alpha-Dihydroxy-5beta-cholanic acid [cytosol]
   Genes: SLCO1B3 or SLCO1B1 or SLC51A or SLC51B
   Evidence: PMID 25210150, 26579438 Closed in the default model.

4006. Isochenodeoxycholic acid transport via sodium cotransport (MAR12268)
   2 Na+ [extracellular] + Isochenodeoxycholic acid; 3beta,7alpha-Dihydroxy-5beta-cholanic acid [extracellular] => 2 Na+ [cytosol] + Isochenodeoxycholic acid; 3beta,7alpha-Dihydroxy-5beta-cholanic acid [cytosol]
   Genes: SLC10A1 or SLC10A2
   Evidence: PMID 25210150, 26579438 Closed in the default model.

4007. Isocholic acid ABC bile acid transporter (MAR12269)
   ATP [cytosol] + H2O [cytosol] + Isochenodeoxycholic acid; 3beta,7alpha,12alpha-Trihydroxy-5beta-cholanic acid [cytosol] => ADP [cytosol] + H+ [cytosol] + Pi [cytosol] + Isochenodeoxycholic acid; 3beta,7alpha,12alpha-Trihydroxy-5beta-cholanic acid [extracellular]
   Genes: ABCC2 or ABCB11 or ABCC3 or ABCC4
   Evidence: PMID 25210150, 26579438, 23506869 Closed in the default model.

4008. Isocholic acid transport via bicarbonate countertransport (MAR12270)
   HCO3- [cytosol] + Isochenodeoxycholic acid; 3beta,7alpha,12alpha-Trihydroxy-5beta-cholanic acid [extracellular] => HCO3- [extracellular] + Isochenodeoxycholic acid; 3beta,7alpha,12alpha-Trihydroxy-5beta-cholanic acid [cytosol]
   Genes: SLCO1B3 or SLCO1B1 or SLC51A or SLC51B
   Evidence: PMID 25210150, 26579438 Closed in the default model.

4009. Isocholic acid transport via sodium cotransport (MAR12271)
   2 Na+ [extracellular] + Isochenodeoxycholic acid; 3beta,7alpha,12alpha-Trihydroxy-5beta-cholanic acid [extracellular] => 2 Na+ [cytosol] + Isochenodeoxycholic acid; 3beta,7alpha,12alpha-Trihydroxy-5beta-cholanic acid [cytosol]
   Genes: SLC10A1 or SLC10A2
   Evidence: PMID 25210150, 26579438 Closed in the default model.

4010. Lithocholic acid 3-sulfate ABC bile acid transporter (MAR12280)
   ATP [cytosol] + H2O [cytosol] + Lithocholic acid 3-sulfate [cytosol] => ADP [cytosol] + H+ [cytosol] + Pi [cytosol] + Lithocholic acid 3-sulfate [extracellular]
   Genes: ABCC2 or ABCC3 or ABCG2 or ABCC4
   Evidence: PMID 19131563, 25210150 Closed in the default model.

4011. Lithocholic acid 3-sulfate transport via bicarbonate countertransport (MAR12281)
   HCO3- [cytosol] + Lithocholic acid 3-sulfate [extracellular] => HCO3- [extracellular] + Lithocholic acid 3-sulfate [cytosol]
   Genes: SLCO1B3 or SLCO1B1
   Evidence: PMID 19131563 Closed in the default model.

4012. Taurocholic acid 3-sulfate ABC bile acid transporter (MAR12284)
   ATP [cytosol] + H2O [cytosol] + Taurocholic acid 3-sulfate [cytosol] => ADP [cytosol] + H+ [cytosol] + Pi [cytosol] + Taurocholic acid 3-sulfate [extracellular]
   Genes: ABCC2 or ABCC3 or ABCG2 or ABCC4
   Evidence: PMID 19131563, 25210150 Closed in the default model.

4013. Taurocholic acid 3-sulfate transport via bicarbonate countertransport (MAR12285)
   HCO3- [cytosol] + Taurocholic acid 3-sulfate [extracellular] => HCO3- [extracellular] + Taurocholic acid 3-sulfate [cytosol]
   Genes: SLCO1B3 or SLCO1B1
   Evidence: PMID 19131563 Closed in the default model.

4014. Taurochenodeoxycholic acid 3-sulfate ABC bile acid transporter (MAR12287)
   ATP [cytosol] + H2O [cytosol] + Taurochenodeoxycholic acid 3-sulfate [cytosol] => ADP [cytosol] + H+ [cytosol] + Pi [cytosol] + Taurochenodeoxycholic acid 3-sulfate [extracellular]
   Genes: ABCC2 or ABCC3 or ABCG2 or ABCC4
   Evidence: PMID 19131563, 25210150 Closed in the default model.

4015. Taurochenodeoxycholic acid 3-sulfate transport via bicarbonate countertransport (MAR12288)
   HCO3- [cytosol] + Taurochenodeoxycholic acid 3-sulfate [extracellular] => HCO3- [extracellular] + Taurochenodeoxycholic acid 3-sulfate [cytosol]
   Genes: SLCO1B3 or SLCO1B1
   Evidence: PMID 19131563 Closed in the default model.

4016. Taurodeoxycholic acid 3-sulfate ABC bile acid transporter (MAR12291)
   ATP [cytosol] + H2O [cytosol] + Taurodeoxycholic acid 3-sulfate [cytosol] => ADP [cytosol] + H+ [cytosol] + Pi [cytosol] + Taurodeoxycholic acid 3-sulfate [extracellular]
   Genes: ABCC2 or ABCC3 or ABCG2 or ABCC4
   Evidence: PMID 19131563, 25210150 Closed in the default model.

4017. Taurodeoxycholic acid 3-sulfate transport via bicarbonate countertransport (MAR12292)
   HCO3- [cytosol] + Taurodeoxycholic acid 3-sulfate [extracellular] => HCO3- [extracellular] + Taurodeoxycholic acid 3-sulfate [cytosol]
   Genes: SLCO1B3 or SLCO1B1
   Evidence: PMID 19131563 Closed in the default model.

4018. taurohyocholic acid ABC bile acid transporter (MAR12294)
   ATP [cytosol] + H2O [cytosol] + Taurohyocholic acid; N-(3alpha,6alpha,7alpha-Trihydroxy-5beta-cholan-24-oyl)taurine [cytosol] => ADP [cytosol] + H+ [cytosol] + Pi [cytosol] + Taurohyocholic acid; N-(3alpha,6alpha,7alpha-Trihydroxy-5beta-cholan-24-oyl)taurine [extracellular]
   Genes: ABCC2 or ABCB11 or ABCC3
   Evidence: PMID 25210150, 26579438 Closed in the default model.

4019. taurohyocholic acid transport via bicarbonate countertransport (MAR12295)
   HCO3- [cytosol] + Taurohyocholic acid; N-(3alpha,6alpha,7alpha-Trihydroxy-5beta-cholan-24-oyl)taurine [extracellular] => HCO3- [extracellular] + Taurohyocholic acid; N-(3alpha,6alpha,7alpha-Trihydroxy-5beta-cholan-24-oyl)taurine [cytosol]
   Genes: SLCO1B3 or SLCO1B1 or SLC51A or SLC51B
   Evidence: PMID 25210150, 26579438 Closed in the default model.

4020. taurohyocholic acid transport via sodium cotransport (MAR12296)
   2 Na+ [extracellular] + Taurohyocholic acid; N-(3alpha,6alpha,7alpha-Trihydroxy-5beta-cholan-24-oyl)taurine [extracellular] => 2 Na+ [cytosol] + Taurohyocholic acid; N-(3alpha,6alpha,7alpha-Trihydroxy-5beta-cholan-24-oyl)taurine [cytosol]
   Genes: SLC10A1 or SLC10A2
   Evidence: PMID 25210150, 26579438 Closed in the default model.

4021. Tauroursodeoxycholic acid 3-sulfate ABC bile acid transporter (MAR12297)
   ATP [cytosol] + H2O [cytosol] + Tauroursodeoxycholic acid 3-sulfate [cytosol] => ADP [cytosol] + H+ [cytosol] + Pi [cytosol] + Tauroursodeoxycholic acid 3-sulfate [extracellular]
   Genes: ABCC2 or ABCC3 or ABCG2 or ABCC4
   Evidence: PMID 19131563, 25210150 Closed in the default model.

4022. Tauroursodeoxycholic acid 3-sulfate transport via bicarbonate countertransport (MAR12298)
   HCO3- [cytosol] + Tauroursodeoxycholic acid 3-sulfate [extracellular] => HCO3- [extracellular] + Tauroursodeoxycholic acid 3-sulfate [cytosol]
   Genes: SLCO1B3 or SLCO1B1
   Evidence: PMID 19131563 Closed in the default model.

4023. Ursocholic acid ABC bile acid transporter (MAR12300)
   ATP [cytosol] + H2O [cytosol] + Ursocholic acid; 3alpha,7beta,12alpha-Trihydroxy-5beta-cholan-24-oic acid; 3alpha,7beta,12alpha-Trihydroxy-5beta-cholanic acid; 7beta-Hydroxyisocholic acid; 7-Epicholic acid [cytosol] => ADP [cytosol] + H+ [cytosol] + Pi [cytosol] + Ursocholic acid; 3alpha,7beta,12alpha-Trihydroxy-5beta-cholan-24-oic acid; 3alpha,7beta,12alpha-Trihydroxy-5beta-cholanic acid; 7beta-Hydroxyisocholic acid; 7-Epicholic acid [extracellular]
   Genes: ABCC2 or ABCB11 or ABCC3 or ABCC4
   Evidence: PMID 25210150, 26579438, 23506869 Closed in the default model.

4024. Ursocholic acid transport via bicarbonate countertransport (MAR12301)
   HCO3- [cytosol] + Ursocholic acid; 3alpha,7beta,12alpha-Trihydroxy-5beta-cholan-24-oic acid; 3alpha,7beta,12alpha-Trihydroxy-5beta-cholanic acid; 7beta-Hydroxyisocholic acid; 7-Epicholic acid [extracellular] => HCO3- [extracellular] + Ursocholic acid; 3alpha,7beta,12alpha-Trihydroxy-5beta-cholan-24-oic acid; 3alpha,7beta,12alpha-Trihydroxy-5beta-cholanic acid; 7beta-Hydroxyisocholic acid; 7-Epicholic acid [cytosol]
   Genes: SLCO1B3 or SLCO1B1 or SLC51A or SLC51B
   Evidence: PMID 25210150, 26579438 Closed in the default model.

4025. Ursocholic acid transport via sodium cotransport (MAR12302)
   2 Na+ [extracellular] + Ursocholic acid; 3alpha,7beta,12alpha-Trihydroxy-5beta-cholan-24-oic acid; 3alpha,7beta,12alpha-Trihydroxy-5beta-cholanic acid; 7beta-Hydroxyisocholic acid; 7-Epicholic acid [extracellular] => 2 Na+ [cytosol] + Ursocholic acid; 3alpha,7beta,12alpha-Trihydroxy-5beta-cholan-24-oic acid; 3alpha,7beta,12alpha-Trihydroxy-5beta-cholanic acid; 7beta-Hydroxyisocholic acid; 7-Epicholic acid [cytosol]
   Genes: SLC10A1 or SLC10A2
   Evidence: PMID 25210150, 26579438 Closed in the default model.

4026. MAR10082
   ATP [cytosol] + H2O [cytosol] + omega-muricholic acid [cytosol] => ADP [cytosol] + H+ [cytosol] + Pi [cytosol] + omega-muricholic acid [extracellular]
   Genes: ABCB11 or ABCC3
   Evidence: PMID 17404808, 19498215 Closed in the default model.

4027. MAR10118
   2 Na+ [extracellular] + omega-muricholic acid [extracellular] => 2 Na+ [cytosol] + omega-muricholic acid [cytosol]
   Genes: SLC10A1
   Evidence: PMID 17404808, 19498215 Closed in the default model.

4028. MAR10103
   ATP [cytosol] + H2O [cytosol] + hyocholic acid [cytosol] => ADP [cytosol] + H+ [cytosol] + Pi [cytosol] + hyocholic acid [extracellular]
   Genes: ABCB11 or ABCC3
   Evidence: PMID 17404808, 19498215 Closed in the default model.

4029. MAR10119
   2 Na+ [extracellular] + hyocholic acid [extracellular] => 2 Na+ [cytosol] + hyocholic acid [cytosol]
   Genes: SLC10A1
   Evidence: PMID 17404808, 19498215 Closed in the default model.

4030. MAR10110
   ATP [cytosol] + H2O [cytosol] + dehydrocholic acid [cytosol] => ADP [cytosol] + H+ [cytosol] + Pi [cytosol] + dehydrocholic acid [extracellular]
   Genes: ABCB11 or ABCC3
   Evidence: PMID 17404808, 19498215 Closed in the default model.

4031. MAR10120
   2 Na+ [extracellular] + dehydrocholic acid [extracellular] => 2 Na+ [cytosol] + dehydrocholic acid [cytosol]
   Genes: SLC10A1
   Evidence: PMID 17404808, 19498215 Closed in the default model.

4032. MAR10125
   ATP [cytosol] + H2O [cytosol] + tauro-hyodeoxycholic acid [cytosol] => ADP [cytosol] + H+ [cytosol] + Pi [cytosol] + tauro-hyodeoxycholic acid [extracellular]
   Genes: ABCB11 or ABCC3
   Evidence: PMID 17404808, 19498215 Closed in the default model.

4033. MAR10127
   2 Na+ [extracellular] + tauro-hyodeoxycholic acid [extracellular] => 2 Na+ [cytosol] + tauro-hyodeoxycholic acid [cytosol]
   Genes: SLC10A1
   Evidence: PMID 17404808, 19498215 Closed in the default model.

Boundary reactions, extracellular, both ways: lathosterol.